One subsystem of Glutamicibacter_sp_S1_bc1_testmultiplegenomes (TheMEMOLab/SalmonMicrobialGenomeAtlas_SMGA), a genome-scale metabolic model of an organism or community that the file does not name: 6 reactions and 6 genes.
The model file names no subsystems; reactions are grouped by the subsystem or pathway that their identifiers have in BiGG, VMH, KEGG or MetaCyc, so a group may be only a fragment of its pathway.

1. 1D myo Inositol 1 phosphate phosphohydrolase, EC 3.1.3.25
   H2O + 1D-myo-Inositol 1-phosphate -> Phosphate + Myo-Inositol  (cytosol)
   Genes: Glutamicibacter_sp._S1_bc1__testmultiplegenomes.RAST.CDS.2832 or Glutamicibacter_sp._S1_bc1__testmultiplegenomes.RAST.CDS.2578

2. 1D myo Inositol 4 phosphate phosphohydrolase, EC 3.1.3.25
   H2O + 1D-myo-Inositol 4-phosphate -> Phosphate + Myo-Inositol  (cytosol)
   Genes: Glutamicibacter_sp._S1_bc1__testmultiplegenomes.RAST.CDS.2578 or Glutamicibacter_sp._S1_bc1__testmultiplegenomes.RAST.CDS.2832

3. 2 4 63 5 Pentahydroxycyclohexanone hydro lyase, EC 4.2.1.44
   2-Inosose -> H2O + D-2,3-Diketo 4-deoxy-epi-inositol  (cytosol)
   Genes: Glutamicibacter_sp._S1_bc1__testmultiplegenomes.RAST.CDS.1902

4. 5 Deoxy glucuranate isomerase, EC 5.3.1.-
   5dgclur <-> 2-Deoxy-5-keto-D-gluconic acid  (cytosol)
   Genes: Glutamicibacter_sp._S1_bc1__testmultiplegenomes.RAST.CDS.1895

5. ATP 5 dehydro 2 deoxy D gluconate 6 phosphotransferase, EC 2.7.1.92
   ATP + 2-Deoxy-5-keto-D-gluconic acid -> H+ + ADP + 2-Deoxy-5-keto-D-gluconic acid 6-phosphate  (cytosol)
   Genes: Glutamicibacter_sp._S1_bc1__testmultiplegenomes.RAST.CDS.1906

6. 2 Deoxy 5 keto D gluconic acid 6 phosphate Dihydroxyacetone phosphate lyase, EC 4.1.2.29
   2-Deoxy-5-keto-D-gluconic acid 6-phosphate <-> Malonate semialdehyde + Dihydroxyacetone phosphate  (cytosol)
   Genes: Glutamicibacter_sp._S1_bc1__testmultiplegenomes.RAST.CDS.1905

Genes: Glutamicibacter_sp._S1_bc1__testmultiplegenomes.RAST.CDS.2832, Glutamicibacter_sp._S1_bc1__testmultiplegenomes.RAST.CDS.2578, Glutamicibacter_sp._S1_bc1__testmultiplegenomes.RAST.CDS.1905, Glutamicibacter_sp._S1_bc1__testmultiplegenomes.RAST.CDS.1902, Glutamicibacter_sp._S1_bc1__testmultiplegenomes.RAST.CDS.1906, Glutamicibacter_sp._S1_bc1__testmultiplegenomes.RAST.CDS.1895

Subsystem: Inositol phosphate metabolism